One subsystem of Path2Models BMID000000141096, a genome-scale metabolic model of Acinetobacter baumannii (strain AB0057): 1 reaction and 5 genes.
The model assigns no subsystems; reactions are grouped by the KEGG pathway of their KEGG reaction, so a group may be only a fragment of its pathway. Arrows are two-way because the pipeline did not curate directions.

reaction | equation | compartment | EC | gene rule | PMID
Acetyl-CoA:carbon-dioxide ligase (ADP-forming) | H(+) + malonyl-CoA(5-) + ADP + phosphate <-> acetyl-CoA(4-) + ATP + bicarbonate | intracellular | 6.4.1.2 | AB57_0711 or AB57_2359 or AB57_2360 or AB57_3372 or AB57_1456 | -

Genes: AB57_0711, AB57_2359, AB57_2360, AB57_3372, AB57_1456

Subsystem: Tetracycline biosynthesis